A KEGG organism pathway
Organism: Megasphaera hexanoica (Prokaryotes > Bacteria > other Bacillota > Megasphaera)
Projected from a reference pathway through KEGG orthologs, so not all of it need apply to this organism.

## Reaction sequence 1
Step 1: Cob(II)yrinate a,c diamide => Adenosyl cobyrinate a,c diamide. 2 ATP + 2 Cob(II)yrinate a,c diamide + [Reduced NADPH---hemoprotein reductase] <=> 2 Triphosphate + 2 Adenosyl cobyrinate a,c diamide + [Oxidized NADPH---hemoprotein reductase] (R12184, EC 2.5.1.17). Catalysed by cob(I)alamin adenosyltransferase: ACT01_12555.
Step 2: Adenosyl cobyrinate a,c diamide => Adenosyl cobyrinate hexaamide. Adenosyl cobyrinate a,c diamide + 4 L-Glutamine + 4 ATP + 4 H2O <=> Adenosyl cobyrinate hexaamide + 4 L-Glutamate + 4 Orthophosphate + 4 ADP (R05225, EC 6.3.5.10). Catalysed by adenosylcobyric acid synthase: ACT01_09725.
Step 3: Adenosyl cobyrinate hexaamide => Adenosyl cobinamide. ATP + Adenosyl cobyrinate hexaamide + (R)-1-Aminopropan-2-ol <=> ADP + Orthophosphate + Adenosyl cobinamide (R07302, EC 6.3.1.10). Catalysed by adenosylcobinamide-phosphate synthase: ACT01_09720.
Step 4: Adenosyl cobinamide => Adenosyl cobinamide phosphate. Adenosyl cobinamide + ATP <=> Adenosyl cobinamide phosphate + ADP (R05221, EC 2.7.1.156). Catalysed by adenosylcobinamide kinase / adenosylcobinamide-phosphate guanylyltransferase: ACT01_07580. Alternatively: Adenosyl cobinamide + GTP <=> Adenosyl cobinamide phosphate + GDP (R06558, EC 2.7.1.156). Catalysed by adenosylcobinamide kinase / adenosylcobinamide-phosphate guanylyltransferase: ACT01_07580.
  Alternative to steps 3-4: Adenosyl cobyrinate hexaamide => Adenosyl cobinamide phosphate. Adenosyl cobyrinate hexaamide + D-1-Aminopropan-2-ol O-phosphate + ATP <=> Adenosyl cobinamide phosphate + ADP + Orthophosphate (R06529, EC 6.3.1.10). Catalysed by adenosylcobinamide-phosphate synthase: ACT01_09720.
Step 5: Adenosyl cobinamide phosphate => Adenosine-GDP-cobinamide. Adenosyl cobinamide phosphate + GTP <=> Adenosine-GDP-cobinamide + Diphosphate (R05222, EC 2.7.7.62). Catalysed by adenosylcobinamide kinase / adenosylcobinamide-phosphate guanylyltransferase: ACT01_07580.
Step 6: New starting compound: Dimethylbenzimidazole => N1-(5-Phospho-alpha-D-ribosyl)-5,6-dimethylbenzimidazole. Nicotinate D-ribonucleotide + Dimethylbenzimidazole <=> Nicotinate + N1-(5-Phospho-alpha-D-ribosyl)-5,6-dimethylbenzimidazole + H+ (R04148, EC 2.4.2.21). Catalysed by nicotinate-nucleotide--dimethylbenzimidazole phosphoribosyltransferase: ACT01_13310, ACT01_13350.
Step 7: N1-(5-Phospho-alpha-D-ribosyl)-5,6-dimethylbenzimidazole => alpha-Ribazole. N1-(5-Phospho-alpha-D-ribosyl)-5,6-dimethylbenzimidazole + H2O <=> alpha-Ribazole + Orthophosphate (R04594, EC 3.1.3.73). Catalysed by alpha-ribazole phosphatase: ACT01_07590.
Step 8: Adenosine-GDP-cobinamide + alpha-Ribazole => Cobamide coenzyme. Cobamide coenzyme + GMP <=> Adenosine-GDP-cobinamide + alpha-Ribazole (R05223, EC 2.7.8.26). Catalysed by adenosylcobinamide-GDP ribazoletransferase: ACT01_07585.

## Reaction sequence 2 (genes listed for only part of it)
Step 1: GTP => Formamidopyrimidine nucleoside triphosphate. GTP + H2O <=> Formamidopyrimidine nucleoside triphosphate (R00428, EC 3.5.4.16). Catalysed by GTP cyclohydrolase IA: ACT01_06300, ACT01_09265.
Step 2: Formamidopyrimidine nucleoside triphosphate => 2,5-Diaminopyrimidine nucleoside triphosphate. Formamidopyrimidine nucleoside triphosphate + H2O <=> 2,5-Diaminopyrimidine nucleoside triphosphate + Formate (R05046, EC 3.5.4.16). Catalysed by GTP cyclohydrolase IA: ACT01_06300, ACT01_09265.
Step 3: 2,5-Diaminopyrimidine nucleoside triphosphate <=> 2,5-Diamino-6-(5'-triphosphoryl-3',4'-trihydroxy-2'-oxopentyl)-amino-4-oxopyrimidine (R05048, EC 3.5.4.16). Catalysed by GTP cyclohydrolase IA: ACT01_06300, ACT01_09265.
Step 4: 2,5-Diamino-6-(5'-triphosphoryl-3',4'-trihydroxy-2'-oxopentyl)-amino-4-oxopyrimidine => 7,8-Dihydroneopterin 3'-triphosphate. 7,8-Dihydroneopterin 3'-triphosphate + H2O <=> 2,5-Diamino-6-(5'-triphosphoryl-3',4'-trihydroxy-2'-oxopentyl)-amino-4-oxopyrimidine (R04639, EC 3.5.4.16). Catalysed by GTP cyclohydrolase IA: ACT01_06300, ACT01_09265.
Step 5: 7,8-Dihydroneopterin 3'-triphosphate => Dihydroneopterin phosphate. Reaction R04638. No gene is listed for this step.
Step 6: Dihydroneopterin phosphate => 7,8-Dihydroneopterin. Reaction R04621. No gene is listed for this step.
  Alternative to steps 5-6: 7,8-Dihydroneopterin 3'-triphosphate => 7,8-Dihydroneopterin. 7,8-Dihydroneopterin 3'-triphosphate + 3 H2O <=> 7,8-Dihydroneopterin + 3 Orthophosphate (R04620, EC 3.1.3.1). Catalysed by alkaline phosphatase: ACT01_13155.
Step 7: 7,8-Dihydroneopterin => 6-(Hydroxymethyl)-7,8-dihydropterin. 7,8-Dihydroneopterin <=> Glycolaldehyde + 6-(Hydroxymethyl)-7,8-dihydropterin (R03504, EC 4.1.2.25). Catalysed by 7,8-dihydroneopterin aldolase/epimerase/oxygenase: ACT01_09255.
Step 8: 6-(Hydroxymethyl)-7,8-dihydropterin => 6-Hydroxymethyl-7,8-dihydropterin diphosphate. ATP + 6-(Hydroxymethyl)-7,8-dihydropterin <=> AMP + 6-Hydroxymethyl-7,8-dihydropterin diphosphate (R03503, EC 2.7.6.3). Catalysed by 2-amino-4-hydroxy-6-hydroxymethyldihydropteridine diphosphokinase: ACT01_09250.
Step 9: From the product of step 7: 6-(Hydroxymethyl)-7,8-dihydropterin => Dihydropteroate. 6-(Hydroxymethyl)-7,8-dihydropterin + 4-Aminobenzoate <=> Dihydropteroate + H2O (R03066, EC 2.5.1.15). Catalysed by dihydropteroate synthase: ACT01_09260.
Step 10: From the product of step 8: 6-Hydroxymethyl-7,8-dihydropterin diphosphate => Dihydropteroate. 6-Hydroxymethyl-7,8-dihydropterin diphosphate + 4-Aminobenzoate <=> Diphosphate + Dihydropteroate (R03067, EC 2.5.1.15). Catalysed by dihydropteroate synthase: ACT01_09260.
Step 11: Dihydropteroate => Dihydrofolate. ATP + Dihydropteroate + L-Glutamate <=> ADP + Orthophosphate + Dihydrofolate (R02237, EC 6.3.2.12, 6.3.2.17). Catalysed by dihydrofolate synthase / folylpolyglutamate synthase: ACT01_01265.
Step 12: Dihydrofolate <=> Tetrahydrofolate. Tetrahydrofolate + NAD+ <=> Dihydrofolate + NADH + H+ (R00936, EC 1.5.1.3). Catalysed by dihydrofolate reductase: ACT01_05555. Alternatively: Tetrahydrofolate + NADP+ <=> Dihydrofolate + NADPH + H+ (R00939, EC 1.5.1.3). Catalysed by dihydrofolate reductase: ACT01_05555.

## Reaction sequence 3
Step 1: Pantothenate => D-4'-Phosphopantothenate. ATP + Pantothenate <=> ADP + D-4'-Phosphopantothenate (R03018, EC 2.7.1.33). Catalysed by type III pantothenate kinase: ACT01_04620.
Step 2: D-4'-Phosphopantothenate => (R)-4'-Phosphopantothenoyl-L-cysteine. CTP + D-4'-Phosphopantothenate + L-Cysteine <=> CMP + Diphosphate + (R)-4'-Phosphopantothenoyl-L-cysteine (R04231, EC 6.3.2.5). Catalysed by phosphopantothenoylcysteine decarboxylase / phosphopantothenate---cysteine ligase: ACT01_07100.
Step 3: (R)-4'-Phosphopantothenoyl-L-cysteine => Pantetheine 4'-phosphate. (R)-4'-Phosphopantothenoyl-L-cysteine <=> Pantetheine 4'-phosphate + CO2 (R03269, EC 4.1.1.36). Catalysed by phosphopantothenoylcysteine decarboxylase / phosphopantothenate---cysteine ligase: ACT01_07100.
Step 4: Pantetheine 4'-phosphate => Dephospho-CoA. ATP + Pantetheine 4'-phosphate <=> Diphosphate + Dephospho-CoA (R03035, EC 2.7.7.3). Catalysed by pantetheine-phosphate adenylyltransferase: coaD (ACT01_01330).
Step 5: Dephospho-CoA => CoA. ATP + Dephospho-CoA <=> ADP + CoA (R00130, EC 2.7.1.24). Catalysed by dephospho-CoA kinase: ACT01_05470.

## Reaction sequence 4
Step 1: Uroporphyrinogen III => Precorrin 2. 2 S-Adenosyl-L-methionine + Uroporphyrinogen III <=> 2 S-Adenosyl-L-homocysteine + Precorrin 2 (R03194, EC 2.1.1.107). Catalysed by uroporphyrinogen III methyltransferase / synthase: ACT01_04060.
Step 2: Precorrin 2 => Sirohydrochlorin. Precorrin 2 + NAD+ <=> Sirohydrochlorin + NADH + H+ (R03947, EC 1.3.1.76). Catalysed by precorrin-2 dehydrogenase: ACT01_04070.
Step 3: Sirohydrochlorin => Cobalt-sirohydrochlorin. Sirohydrochlorin + Cobalt ion <=> Cobalt-sirohydrochlorin + 2 H+ (R05807, EC 4.99.1.3). Catalysed by sirohydrochlorin cobaltochelatase: ACT01_02045.
Step 4: Cobalt-sirohydrochlorin => Cobalt-factor III. Cobalt-sirohydrochlorin + S-Adenosyl-L-methionine <=> Cobalt-factor III + S-Adenosyl-L-homocysteine (R05808, EC 2.1.1.151). Catalysed by precorrin-2/cobalt-factor-2 C20-methyltransferase: ACT01_08350.
Step 5: Cobalt-factor III => Cobalt-precorrin 4. S-Adenosyl-L-methionine + Cobalt-factor III + Reduced acceptor <=> S-Adenosyl-L-homocysteine + Cobalt-precorrin 4 + Acceptor (R11580, EC 2.1.1.272). Catalysed by precorrin-3B C17-methyltransferase / cobalt-factor III methyltransferase: ACT01_08365.
Step 6: Cobalt-precorrin 4 => Cobalt-precorrin 5A. Cobalt-precorrin 4 + S-Adenosyl-L-methionine <=> Cobalt-precorrin 5A + S-Adenosyl-L-homocysteine (R05810, EC 2.1.1.271). Catalysed by precorrin-4/cobalt-precorrin-4 C11-methyltransferase: cbiF (ACT01_08355).
Step 7: Cobalt-precorrin 5A => Cobalt-precorrin 5B. Cobalt-precorrin 5A + H2O <=> Cobalt-precorrin 5B + Acetaldehyde (R07772, EC 3.7.1.12). Catalysed by cobalt-precorrin 5A hydrolase: ACT01_08360.
Step 8: Cobalt-precorrin 5B => Cobalt-precorrin 6. Cobalt-precorrin 5B + S-Adenosyl-L-methionine <=> Cobalt-precorrin 6 + S-Adenosyl-L-homocysteine (R07773, EC 2.1.1.195). Catalysed by cobalt-precorrin-5B (C1)-methyltransferase: ACT01_08345.
Step 9: Cobalt-precorrin 6 => Cobalt-dihydro-precorrin 6. Cobalt-precorrin 6 + NADH + H+ <=> Cobalt-dihydro-precorrin 6 + NAD+ (R05812, EC 1.3.1.106). Catalysed by precorrin-6A/cobalt-precorrin-6A reductase: ACT01_08370.
Step 10: Cobalt-dihydro-precorrin 6 => Cobalt-precorrin 7. Cobalt-dihydro-precorrin 6 + S-Adenosyl-L-methionine <=> Cobalt-precorrin 7 + S-Adenosyl-L-homocysteine + CO2 (R07774, EC 2.1.1.196). Catalysed by precorrin-6B C5,15-methyltransferase / cobalt-precorrin-6B C5,C15-methyltransferase: ACT01_08375.
Step 11: Cobalt-precorrin 7 => Cobalt-precorrin 8. Cobalt-precorrin 7 + S-Adenosyl-L-methionine <=> Cobalt-precorrin 8 + S-Adenosyl-L-homocysteine (R07775, EC 2.1.1.289). Catalysed by precorrin-6B C5,15-methyltransferase / cobalt-precorrin-6B C5,C15-methyltransferase: ACT01_08375.
Step 12: Cobalt-precorrin 8 <=> Cobyrinate (R05814, EC 5.4.99.60). Catalysed by precorrin-8X/cobalt-precorrin-8 methylmutase: cbiC (ACT01_08385).
Step 13: Cobyrinate => Cob(II)yrinate a,c diamide. Cobyrinate + 2 L-Glutamine + 2 ATP + 2 H2O <=> Cob(II)yrinate a,c diamide + 2 L-Glutamate + 2 ADP + 2 Orthophosphate (R05815, EC 6.3.5.11). Catalysed by cobyrinic acid a,c-diamide synthase: ACT01_08380.

## Reaction sequence 5 (genes listed for only part of it)
Step 1: GTP => 2,5-Diamino-6-(5-phospho-D-ribosylamino)pyrimidin-4(3H)-one. GTP + 4 H2O <=> Formate + 2,5-Diamino-6-(5-phospho-D-ribosylamino)pyrimidin-4(3H)-one + 2 Orthophosphate (R00425, EC 3.5.4.25). Catalysed by 3,4-dihydroxy 2-butanone 4-phosphate synthase / GTP cyclohydrolase II: ribB (ACT01_11610), ACT01_04575.
Step 2: 2,5-Diamino-6-(5-phospho-D-ribosylamino)pyrimidin-4(3H)-one => 5-Amino-6-(5'-phosphoribosylamino)uracil. 2,5-Diamino-6-(5-phospho-D-ribosylamino)pyrimidin-4(3H)-one + H2O <=> 5-Amino-6-(5'-phosphoribosylamino)uracil + Ammonia (R03459, EC 3.5.4.26). Catalysed by diaminohydroxyphosphoribosylaminopyrimidine deaminase / 5-amino-6-(5-phosphoribosylamino)uracil reductase: ACT01_07860.
Step 3: 5-Amino-6-(5'-phosphoribosylamino)uracil => 5-Amino-6-(5'-phospho-D-ribitylamino)uracil. 5-Amino-6-(5'-phospho-D-ribitylamino)uracil + NADP+ <=> 5-Amino-6-(5'-phosphoribosylamino)uracil + NADPH + H+ (R03458, EC 1.1.1.193). Catalysed by diaminohydroxyphosphoribosylaminopyrimidine deaminase / 5-amino-6-(5-phosphoribosylamino)uracil reductase: ACT01_07860.
Step 4: 5-Amino-6-(5'-phospho-D-ribitylamino)uracil => 5-Amino-6-(1-D-ribitylamino)uracil. Reaction R07280. No gene is listed for this step.
Step 5: New starting compound: D-Ribulose 5-phosphate => L-3,4-Dihydroxybutan-2-one 4-phosphate. D-Ribulose 5-phosphate <=> L-3,4-Dihydroxybutan-2-one 4-phosphate + Formate (R07281, EC 4.1.99.12). Catalysed by 3,4-dihydroxy 2-butanone 4-phosphate synthase: ribB; 3,4-dihydroxy 2-butanone 4-phosphate synthase / GTP cyclohydrolase II: ribB, ACT01_04575.
Step 6: 5-Amino-6-(1-D-ribitylamino)uracil + L-3,4-Dihydroxybutan-2-one 4-phosphate => 6,7-Dimethyl-8-(D-ribityl)lumazine. 5-Amino-6-(1-D-ribitylamino)uracil + L-3,4-Dihydroxybutan-2-one 4-phosphate <=> 6,7-Dimethyl-8-(D-ribityl)lumazine + 2 H2O + Orthophosphate (R04457, EC 2.5.1.78). Catalysed by 6,7-dimethyl-8-ribityllumazine synthase: ribH (ACT01_07870).
Step 7: 6,7-Dimethyl-8-(D-ribityl)lumazine => Riboflavin. 2 6,7-Dimethyl-8-(D-ribityl)lumazine <=> Riboflavin + 5-Amino-6-(1-D-ribitylamino)uracil (R00066, EC 2.5.1.9). Catalysed by riboflavin synthase: ACT01_07865.
Step 8: Riboflavin => FMN. ATP + Riboflavin <=> ADP + FMN (R00549, EC 2.7.1.26). Catalysed by riboflavin kinase / FMN adenylyltransferase: ACT01_05530.
Step 9: FMN => FAD. ATP + FMN <=> Diphosphate + FAD (R00161, EC 2.7.7.2). Catalysed by riboflavin kinase / FMN adenylyltransferase: ACT01_05530.

## Reaction sequence 6 (genes listed for only part of it)
Step 1: Uroporphyrinogen III => Precorrin 2. Reaction R03194 (ACT01_04060), as in step 1 of reaction sequence 4.
Step 2: Precorrin 2 => Precorrin 3A. S-Adenosyl-L-methionine + Precorrin 2 <=> S-Adenosyl-L-homocysteine + Precorrin 3A + H+ (R03948, EC 2.1.1.130). Catalysed by precorrin-2/cobalt-factor-2 C20-methyltransferase: ACT01_08350.
Step 3: Precorrin 3A => Precorrin 3B. Reaction R05217. No gene is listed for this step.
Step 4: Precorrin 3B => Precorrin 4. S-Adenosyl-L-methionine + Precorrin 3B <=> S-Adenosyl-L-homocysteine + Precorrin 4 (R05180, EC 2.1.1.131). Catalysed by precorrin-3B C17-methyltransferase / cobalt-factor III methyltransferase: ACT01_08365.
Step 5: Precorrin 4 => Precorrin 5. S-Adenosyl-L-methionine + Precorrin 4 <=> S-Adenosyl-L-homocysteine + Precorrin 5 (R05181, EC 2.1.1.133). Catalysed by precorrin-4/cobalt-precorrin-4 C11-methyltransferase: cbiF.
Step 6: Precorrin 5 => Precorrin 6X. Reaction R05219. No gene is listed for this step.
Step 7: Precorrin 6X => Precorrin 6Y. Precorrin 6Y + NADP+ <=> Precorrin 6X + NADPH + H+ (R05150, EC 1.3.1.54). Catalysed by precorrin-6A/cobalt-precorrin-6A reductase: ACT01_08370.
Step 8: Precorrin 6Y => Precorrin 8X. 2 S-Adenosyl-L-methionine + Precorrin 6Y <=> 2 S-Adenosyl-L-homocysteine + Precorrin 8X + CO2 (R05149, EC 2.1.1.132). Catalysed by precorrin-6B C5,15-methyltransferase / cobalt-precorrin-6B C5,C15-methyltransferase: ACT01_08375.
Step 9: Precorrin 8X <=> Hydrogenobyrinate (R05177, EC 5.4.99.61). Catalysed by precorrin-8X/cobalt-precorrin-8 methylmutase: cbiC.
Step 10: Hydrogenobyrinate => Hydrogenobyrinate a,c diamide. Hydrogenobyrinate + 2 L-Glutamine + 2 ATP + 2 H2O <=> Hydrogenobyrinate a,c diamide + 2 Orthophosphate + 2 L-Glutamate + 2 ADP (R05224, EC 6.3.5.9). Catalysed by cobyrinic acid a,c-diamide synthase: ACT01_08380.
Step 11: Hydrogenobyrinate a,c diamide => Cob(II)yrinate a,c diamide. Reaction R05227. No gene is listed for this step.

## Reaction sequence 7 (genes listed for only part of it)
Step 1: Sulfur-carrier protein => Adenylyl-[sulfur-carrier protein]. Sulfur-carrier protein + ATP <=> Adenylyl-[sulfur-carrier protein] + Diphosphate (R07459, EC 2.7.7.73). Catalysed by sulfur carrier protein ThiS adenylyltransferase: ACT01_05960.
Step 2: Adenylyl-[sulfur-carrier protein] => Thiocarboxy-[sulfur-carrier protein]. Reaction R07461. No gene is listed for this step.
Step 3: New starting compound: L-Tyrosine => Iminoglycine. L-Tyrosine + S-Adenosyl-L-methionine + Reduced acceptor <=> Iminoglycine + 4-Cresol + 5'-Deoxyadenosine + L-Methionine + Acceptor (R10246, EC 4.1.99.19). Catalysed by 2-iminoacetate synthase: ACT01_12990.
Step 4: 1-Deoxy-D-xylulose 5-phosphate + Iminoglycine + Thiocarboxy-[sulfur-carrier protein] => 2-[(2R,5Z)-2-Carboxy-4-methylthiazol-5(2H)-ylidene]ethyl phosphate. 1-Deoxy-D-xylulose 5-phosphate + Iminoglycine + Thiocarboxy-[sulfur-carrier protein] <=> 2-[(2R,5Z)-2-Carboxy-4-methylthiazol-5(2H)-ylidene]ethyl phosphate + Sulfur-carrier protein + 2 H2O (R10247, EC 2.8.1.10). Catalysed by thiazole synthase: ACT01_12985.
Step 5: 2-[(2R,5Z)-2-Carboxy-4-methylthiazol-5(2H)-ylidene]ethyl phosphate => 2-(2-Carboxy-4-methylthiazol-5-yl)ethyl phosphate. Reaction R09977. No gene is listed for this step.
Step 6: New starting compound: Aminoimidazole ribotide => 4-Amino-2-methyl-5-(phosphooxymethyl)pyrimidine. Aminoimidazole ribotide + S-Adenosyl-L-methionine <=> 4-Amino-2-methyl-5-(phosphooxymethyl)pyrimidine + 5'-Deoxyadenosine + L-Methionine + Formate + CO (R03472, EC 4.1.99.17). Catalysed by phosphomethylpyrimidine synthase: ACT01_07960.
Step 7: 4-Amino-2-methyl-5-(phosphooxymethyl)pyrimidine => 4-Amino-5-hydroxymethyl-2-methylpyrimidine diphosphate. ATP + 4-Amino-2-methyl-5-(phosphooxymethyl)pyrimidine <=> ADP + 4-Amino-5-hydroxymethyl-2-methylpyrimidine diphosphate (R04509, EC 2.7.4.7). Catalysed by hydroxymethylpyrimidine/phosphomethylpyrimidine kinase: ACT01_03725.
Step 8: 4-Amino-5-hydroxymethyl-2-methylpyrimidine diphosphate + 2-(2-Carboxy-4-methylthiazol-5-yl)ethyl phosphate => Thiamin monophosphate. 4-Amino-5-hydroxymethyl-2-methylpyrimidine diphosphate + 2-(2-Carboxy-4-methylthiazol-5-yl)ethyl phosphate <=> Thiamin monophosphate + Diphosphate + CO2 (R10712, EC 2.5.1.3). Catalysed by thiamine-phosphate pyrophosphorylase: ACT01_07195, ACT01_13110.
Step 9: Thiamin monophosphate => Thiamin diphosphate. ATP + Thiamin monophosphate <=> ADP + Thiamin diphosphate (R00617, EC 2.7.4.16). Catalysed by thiamine-monophosphate kinase: ACT01_11250.

## Reaction sequence 8 (genes listed for only part of it)
Step 1: L-Glutamate => L-Glutamyl-tRNA(Glu). tRNA(Glu) + L-Glutamate + ATP <=> L-Glutamyl-tRNA(Glu) + Diphosphate + AMP (R05578, EC 6.1.1.17, 6.1.1.24). Catalysed by glutamyl-tRNA synthetase: ACT01_00390; nondiscriminating glutamyl-tRNA synthetase: ACT01_06510.
Step 2: L-Glutamyl-tRNA(Glu) => (S)-4-Amino-5-oxopentanoate. L-Glutamyl-tRNA(Glu) + NADPH + H+ <=> (S)-4-Amino-5-oxopentanoate + tRNA(Glu) + NADP+ (R04109, EC 1.2.1.70). Catalysed by glutamyl-tRNA reductase: ACT01_04010.
Step 3: (S)-4-Amino-5-oxopentanoate => 5-Aminolevulinate. 5-Aminolevulinate <=> (S)-4-Amino-5-oxopentanoate (R02272, EC 5.4.3.8). Catalysed by glutamate-1-semialdehyde 2,1-aminomutase: ACT01_04005.
Step 4: 5-Aminolevulinate => Porphobilinogen. 2 5-Aminolevulinate <=> Porphobilinogen + 2 H2O (R00036, EC 4.2.1.24). Catalysed by porphobilinogen synthase: ACT01_04055.
Step 5: Porphobilinogen => Hydroxymethylbilane. 4 Porphobilinogen + H2O <=> Hydroxymethylbilane + 4 Ammonia (R00084, EC 2.5.1.61). Catalysed by hydroxymethylbilane synthase: ACT01_04065.
Step 6: Hydroxymethylbilane => Uroporphyrinogen III. Hydroxymethylbilane <=> Uroporphyrinogen III + H2O (R03165, EC 4.2.1.75). Catalysed by uroporphyrinogen III methyltransferase / synthase: ACT01_04060.
Step 7: Uroporphyrinogen III => Coproporphyrinogen III. Uroporphyrinogen III <=> Coproporphyrinogen III + 4 CO2 (R03197, EC 4.1.1.37). Catalysed by uroporphyrinogen decarboxylase: ACT01_03645.
Step 8: Coproporphyrinogen III => Protoporphyrinogen IX. Reaction R03220 or R06895. No gene is listed for this step.
Step 9: Protoporphyrinogen IX => Protoporphyrin. Reaction R03222 or R09489 or R12605. No gene is listed for this step.
Step 10: Protoporphyrin => Heme. Reaction R00310. No gene is listed for this step.

## Reaction sequence 9
Step 1: L-Glutamine => Carbamoyl phosphate. 2 ATP + L-Glutamine + HCO3- + H2O <=> 2 ADP + Orthophosphate + L-Glutamate + Carbamoyl phosphate (R00575, EC 6.3.5.5). Catalysed by carbamoyl-phosphate synthase large subunit: ACT01_01025, ACT01_05590; carbamoyl-phosphate synthase small subunit: ACT01_01030.
Step 2: Carbamoyl phosphate => N-Carbamoyl-L-aspartate. Carbamoyl phosphate + L-Aspartate <=> Orthophosphate + N-Carbamoyl-L-aspartate (R01397, EC 2.1.3.2). Catalysed by aspartate carbamoyltransferase catalytic subunit: ACT01_01040.
Step 3: N-Carbamoyl-L-aspartate => (S)-Dihydroorotate. (S)-Dihydroorotate + H2O <=> N-Carbamoyl-L-aspartate (R01993, EC 3.5.2.3). Catalysed by dihydroorotase: ACT01_01035.
Step 4: (S)-Dihydroorotate => Orotate. (S)-Dihydroorotate + NAD+ <=> Orotate + H+ + NADH (R01869, EC 1.3.1.14). Catalysed by dihydroorotate dehydrogenase electron transfer subunit: ACT01_09375; dihydroorotate dehydrogenase (NAD+) catalytic subunit: ACT01_09370.
Step 5: Orotate + 5-Phospho-alpha-D-ribose 1-diphosphate => Orotidine 5'-phosphate. Orotidine 5'-phosphate + Diphosphate <=> Orotate + 5-Phospho-alpha-D-ribose 1-diphosphate (R01870, EC 2.4.2.10). Catalysed by orotate phosphoribosyltransferase: ACT01_01060.
Step 6: Orotidine 5'-phosphate => UMP. Orotidine 5'-phosphate <=> UMP + CO2 (R00965, EC 4.1.1.23). Catalysed by orotidine-5'-phosphate decarboxylase: ACT01_01065.

## Reaction sequence 10 (genes listed for only part of it)
Step 1: Malonyl-[acyl-carrier protein] => Malonyl-[acp] methyl ester. Reaction R09543. No gene is listed for this step.
Step 2: Malonyl-[acp] methyl ester => 3-Ketoglutaryl-[acp] methyl ester. Malonyl-[acp] methyl ester + Malonyl-[acyl-carrier protein] <=> 3-Ketoglutaryl-[acp] methyl ester + CO2 + Acyl-carrier protein (R10115, EC 2.3.1.179). Catalysed by 3-oxoacyl-[acyl-carrier-protein] synthase II: ACT01_05065.
Step 3: 3-Ketoglutaryl-[acp] methyl ester => 3-Hydroxyglutaryl-[acp] methyl ester. 3-Ketoglutaryl-[acp] methyl ester + NADPH + H+ <=> 3-Hydroxyglutaryl-[acp] methyl ester + NADP+ (R10116, EC 1.1.1.100). Catalysed by 3-oxoacyl-[acyl-carrier protein] reductase: ACT01_01090, ACT01_05050.
Step 4: 3-Hydroxyglutaryl-[acp] methyl ester => Enoylglutaryl-[acp] methyl ester. 3-Hydroxyglutaryl-[acp] methyl ester <=> Enoylglutaryl-[acp] methyl ester + H2O (R10117, EC 4.2.1.59). Catalysed by 3-hydroxyacyl-[acyl-carrier-protein] dehydratase: ACT01_04930.
Step 5: Enoylglutaryl-[acp] methyl ester => Glutaryl-[acp] methyl ester. Reaction R10118. No gene is listed for this step.
Step 6: Glutaryl-[acp] methyl ester => 3-Ketopimeloyl-[acp] methyl ester. Glutaryl-[acp] methyl ester + Malonyl-[acyl-carrier protein] <=> 3-Ketopimeloyl-[acp] methyl ester + CO2 + Acyl-carrier protein (R10119, EC 2.3.1.179). Catalysed by 3-oxoacyl-[acyl-carrier-protein] synthase II: ACT01_05065.
Step 7: 3-Ketopimeloyl-[acp] methyl ester => 3-Hydroxypimeloyl-[acp] methyl ester. 3-Ketopimeloyl-[acp] methyl ester + NADPH + H+ <=> 3-Hydroxypimeloyl-[acp] methyl ester + NADP+ (R10120, EC 1.1.1.100). Catalysed by 3-oxoacyl-[acyl-carrier protein] reductase: ACT01_01090, ACT01_05050.
Step 8: 3-Hydroxypimeloyl-[acp] methyl ester => Enoylpimeloyl-[acp] methyl ester. 3-Hydroxypimeloyl-[acp] methyl ester <=> Enoylpimeloyl-[acp] methyl ester + H2O (R10121, EC 4.2.1.59). Catalysed by 3-hydroxyacyl-[acyl-carrier-protein] dehydratase: ACT01_04930.
Step 9: Enoylpimeloyl-[acp] methyl ester => Pimeloyl-[acyl-carrier protein] methyl ester. Reaction R10122. No gene is listed for this step.
Step 10: Pimeloyl-[acyl-carrier protein] methyl ester => Pimeloyl-[acyl-carrier protein]. Reaction R09725. No gene is listed for this step.

## Reaction sequence 11 (genes listed for only part of it)
Step 1: IMP => N6-(1,2-Dicarboxyethyl)-AMP. GTP + IMP + L-Aspartate <=> GDP + Orthophosphate + N6-(1,2-Dicarboxyethyl)-AMP (R01135, EC 6.3.4.4). Catalysed by adenylosuccinate synthase: ACT01_02390.
Step 2: N6-(1,2-Dicarboxyethyl)-AMP => AMP. N6-(1,2-Dicarboxyethyl)-AMP <=> Fumarate + AMP (R01083, EC 4.3.2.2). Catalysed by adenylosuccinate lyase: ACT01_02830.
Step 3: AMP => ADP. ATP + AMP <=> 2 ADP (R00127, EC 2.7.4.3). Catalysed by adenylate kinase: ACT01_11700.
Step 4: ADP => ATP. Reaction R00331. No gene is listed for this step.

## Reaction sequence 12 (genes listed for only part of it)
Step 1: UMP <=> UDP. ATP + UMP <=> ADP + UDP (R00158, EC 2.7.4.22). Catalysed by uridylate kinase: pyrH (ACT01_08000).
Step 2: UDP <=> UTP. Reaction R00156. No gene is listed for this step.
Step 3: UTP => CTP. ATP + UTP + Ammonia <=> ADP + Orthophosphate + CTP (R00571, EC 6.3.4.2). Catalysed by CTP synthase: ACT01_04505. Alternatively: ATP + UTP + L-Glutamine + H2O <=> ADP + Orthophosphate + CTP + L-Glutamate (R00573, EC 6.3.4.2). Catalysed by CTP synthase: ACT01_04505.
Step 4: CTP <=> CDP. Reaction R00570. No gene is listed for this step.

## Reaction sequence 13 (genes listed for only part of it)
Step 1: Tetrahydrofolate => 5,10-Methylenetetrahydrofolate. Reaction R00945. No gene is listed for this step.
Step 2: 5,10-Methylenetetrahydrofolate <=> 5,10-Methenyltetrahydrofolate. 5,10-Methylenetetrahydrofolate + NADP+ <=> 5,10-Methenyltetrahydrofolate + NADPH (R01220, EC 1.5.1.5). Catalysed by methylenetetrahydrofolate dehydrogenase (NADP+) / methenyltetrahydrofolate cyclohydrolase: ACT01_06385.
Step 3: 5,10-Methenyltetrahydrofolate <=> 10-Formyltetrahydrofolate. 5,10-Methenyltetrahydrofolate + H2O <=> 10-Formyltetrahydrofolate + H+ (R01655, EC 3.5.4.9). Catalysed by methylenetetrahydrofolate dehydrogenase (NADP+) / methenyltetrahydrofolate cyclohydrolase: ACT01_06385; methenyltetrahydrofolate cyclohydrolase: ACT01_00480.
Step 4: 10-Formyltetrahydrofolate => Tetrahydrofolate. Tetrahydrofolate + Formate + ATP <=> ADP + Orthophosphate + 10-Formyltetrahydrofolate (R00943, EC 6.3.4.3). Catalysed by formate--tetrahydrofolate ligase: ACT01_00485.

## Reaction sequence 14 (genes listed for only part of it)
Step 1: L-Aspartate => Iminoaspartate. Reaction R00481 or R07410 or R07407. No gene is listed for this step.
Step 2: Iminoaspartate => Quinolinate. Reaction R04292. No gene is listed for this step.
Step 3: Quinolinate => Nicotinate D-ribonucleotide. Nicotinate D-ribonucleotide + Diphosphate + CO2 <=> Quinolinate + 5-Phospho-alpha-D-ribose 1-diphosphate (R03348, EC 2.4.2.19). Catalysed by nicotinate-nucleotide pyrophosphorylase (carboxylating): ACT01_12140.
Step 4: Nicotinate D-ribonucleotide => Deamino-NAD+. ATP + Nicotinate D-ribonucleotide <=> Diphosphate + Deamino-NAD+ (R03005, EC 2.7.7.18). Catalysed by nicotinate-nucleotide adenylyltransferase: ACT01_06235, ACT01_08480, ACT01_12105.
Step 5: Deamino-NAD+ => NAD+. ATP + Deamino-NAD+ + L-Glutamine + H2O <=> AMP + Diphosphate + NAD+ + L-Glutamate (R00257, EC 6.3.5.1). Catalysed by NAD+ synthase (glutamine-hydrolysing): ACT01_10155.

## Further reactions
  L-Formylkynurenine => L-Kynurenine. L-Formylkynurenine + H2O <=> Formate + L-Kynurenine (R01959, EC 3.5.1.9). Catalysed by arylformamidase: ACT01_02480.
  D-Glucose 1-phosphate => UDP-glucose. UTP + D-Glucose 1-phosphate <=> Diphosphate + UDP-glucose (R00289, EC 2.7.7.9). Catalysed by UTP--glucose-1-phosphate uridylyltransferase: ACT01_05260, ACT01_08965.
  UDP-glucose => UDP-glucuronate. UDP-glucose + H2O + 2 NAD+ <=> UDP-glucuronate + 2 NADH + 2 H+ (R00286, EC 1.1.1.22). Catalysed by UDPglucose 6-dehydrogenase: ACT01_07710.
  2-Oxo-3-hydroxy-4-phosphobutanoate <=> O-Phospho-4-hydroxy-L-threonine. O-Phospho-4-hydroxy-L-threonine + 2-Oxoglutarate <=> 2-Oxo-3-hydroxy-4-phosphobutanoate + L-Glutamate (R05085, EC 2.6.1.52). Catalysed by phosphoserine aminotransferase: ACT01_01580.
  O-Phospho-4-hydroxy-L-threonine => 2-Amino-3-oxo-4-phosphonooxybutyrate. O-Phospho-4-hydroxy-L-threonine + NAD+ <=> 2-Amino-3-oxo-4-phosphonooxybutyrate + NADH + H+ (R05681, EC 1.1.1.262). Catalysed by 4-hydroxythreonine-4-phosphate dehydrogenase: ACT01_03125.
  2-Amino-3-oxo-4-phosphonooxybutyrate => 3-Amino-2-oxopropyl phosphate. 2-Amino-3-oxo-4-phosphonooxybutyrate <=> 3-Amino-2-oxopropyl phosphate + CO2 (R07406, EC 1.1.1.262). Catalysed by 4-hydroxythreonine-4-phosphate dehydrogenase: ACT01_03125.
  2-Dehydropantoate => (R)-Pantoate. (R)-Pantoate + NADP+ <=> 2-Dehydropantoate + NADPH + H+ (R02472, EC 1.1.1.169). Catalysed by 2-dehydropantoate 2-reductase: ACT01_01730.
  Thiamin monophosphate => Thiamine. Thiamin monophosphate + H2O <=> Thiamine + Orthophosphate (R02135, EC 3.1.3.1). Catalysed by alkaline phosphatase: ACT01_13155.
  Dethiobiotin => Biotin. Dethiobiotin + Sulfur donor + 2 S-Adenosyl-L-methionine + 2 e- + 2 H+ <=> Biotin + 2 L-Methionine + 2 5'-Deoxyadenosine (R01078, EC 2.8.1.6). Catalysed by biotin synthase: ACT01_04200, ACT01_07730.
  GTP => (8S)-3',8-Cyclo-7,8-dihydroguanosine 5'-triphosphate. GTP + S-Adenosyl-L-methionine + Reduced acceptor <=> (8S)-3',8-Cyclo-7,8-dihydroguanosine 5'-triphosphate + 5'-Deoxyadenosine + L-Methionine + Acceptor (R09394, EC 4.1.99.22). Catalysed by GTP 3',8-cyclase: ACT01_13605.
  (8S)-3',8-Cyclo-7,8-dihydroguanosine 5'-triphosphate => Precursor Z. (8S)-3',8-Cyclo-7,8-dihydroguanosine 5'-triphosphate + H2O <=> Precursor Z + Diphosphate (R11372, EC 4.6.1.17). Catalysed by cyclic pyranopterin monophosphate synthase: ACT01_13610.
  Molybdopterin => Adenylated molybdopterin. ATP + Molybdopterin <=> Diphosphate + Adenylated molybdopterin (R09726, EC 2.7.7.75). Catalysed by molybdopterin adenylyltransferase: ACT01_06780; molybdopterin adenylyltransferase: ACT01_13600.
  3-Aminopropanal => beta-Alanine. 3-Aminopropanal + NAD+ + H2O <=> beta-Alanine + NADH + H+ (R00904, EC 1.2.1.3). Catalysed by aldehyde dehydrogenase (NAD+): ACT01_13225.
  GTP => 7,8-Dihydroneopterin 3'-triphosphate. GTP + H2O <=> 7,8-Dihydroneopterin 3'-triphosphate + Formate (R00424, EC 3.5.4.16). Catalysed by GTP cyclohydrolase IA: ACT01_06300, ACT01_09265.
  7,8-Dihydroneopterin 3'-triphosphate => 6-Pyruvoyltetrahydropterin. 7,8-Dihydroneopterin 3'-triphosphate <=> 6-Pyruvoyltetrahydropterin + Triphosphate (R04286, EC 4.2.3.12). Catalysed by 6-pyruvoyltetrahydropterin/6-carboxytetrahydropterin synthase: ACT01_06290.
  4-Methyl-5-(2-phosphooxyethyl)thiazole + 4-Amino-5-hydroxymethyl-2-methylpyrimidine diphosphate => Thiamin monophosphate. 4-Amino-5-hydroxymethyl-2-methylpyrimidine diphosphate + 4-Methyl-5-(2-phosphooxyethyl)thiazole <=> Diphosphate + Thiamin monophosphate (R03223, EC 2.5.1.3). Catalysed by thiamine-phosphate pyrophosphorylase: ACT01_07195, ACT01_13110.
  NAD+ => NADP+. ATP + NAD+ <=> ADP + NADP+ (R00104, EC 2.7.1.23). Catalysed by NAD+ kinase: ACT01_07650.
  6-Hydroxymethyl-7,8-dihydropterin diphosphate => N-[(7,8-Dihydropterin-6-yl)methyl]-4-(beta-D-ribofuranosyl)aniline 5'-phosphate. 6-Hydroxymethyl-7,8-dihydropterin diphosphate + 4-(beta-D-Ribofuranosyl)aniline 5'-phosphate <=> N-[(7,8-Dihydropterin-6-yl)methyl]-4-(beta-D-ribofuranosyl)aniline 5'-phosphate + Diphosphate (R10339, EC 2.5.1.105). Catalysed by 7,8-dihydropterin-6-yl-methyl-4-(beta-D-ribofuranosyl)aminobenzene 5'-phosphate synthase: ACT01_03465.
  Dihydrofolate <=> Folate. Dihydrofolate + NAD+ <=> Folate + NADH + H+ (R02235, EC 1.5.1.3). Catalysed by dihydrofolate reductase: ACT01_05555.
  Folate => Tetrahydrofolate. Tetrahydrofolate + 2 NAD+ <=> Folate + 2 NADH + 2 H+ (R00937, EC 1.5.1.3). Catalysed by dihydrofolate reductase: ACT01_05555.
  Tetrahydrofolate <=> THF-L-glutamate. ATP + Tetrahydrofolate + L-Glutamate <=> ADP + Orthophosphate + THF-L-glutamate (R00942, EC 6.3.2.17). Catalysed by dihydrofolate synthase / folylpolyglutamate synthase: ACT01_01265.
  Folate => Tetrahydrofolate. Tetrahydrofolate + 2 NADP+ <=> Folate + 2 NADPH + 2 H+ (R00940, EC 1.5.1.3). Catalysed by dihydrofolate reductase: ACT01_05555.
  Dihydrofolate <=> Folate. Dihydrofolate + NADP+ <=> Folate + NADPH + H+ (R02236, EC 1.5.1.3). Catalysed by dihydrofolate reductase: ACT01_05555.
  UDP-glucuronate <=> UDP-D-galacturonate (R01385, EC 5.1.3.6). Catalysed by UDP-glucuronate 4-epimerase: ACT01_07720.
  4-Amino-5-hydroxymethyl-2-methylpyrimidine => 4-Amino-2-methyl-5-(phosphooxymethyl)pyrimidine. ATP + 4-Amino-5-hydroxymethyl-2-methylpyrimidine <=> ADP + 4-Amino-2-methyl-5-(phosphooxymethyl)pyrimidine (R03471, EC 2.7.1.49). Catalysed by hydroxymethylpyrimidine/phosphomethylpyrimidine kinase: ACT01_03725.
  5-(2-Hydroxyethyl)-4-methylthiazole => 4-Methyl-5-(2-phosphooxyethyl)thiazole. ATP + 5-(2-Hydroxyethyl)-4-methylthiazole <=> ADP + 4-Methyl-5-(2-phosphooxyethyl)thiazole (R04448, EC 2.7.1.50). Catalysed by hydroxyethylthiazole kinase: ACT01_00880, ACT01_10180.
  Pyridoxal <=> Pyridoxal phosphate. ATP + Pyridoxal <=> ADP + Pyridoxal phosphate (R00174, EC 2.7.1.35). Catalysed by pyridoxine kinase: ACT01_03850, ACT01_09940, ACT01_12865.
  L-Methionine => S-Adenosyl-L-methionine. Orthophosphate + Diphosphate + S-Adenosyl-L-methionine <=> ATP + L-Methionine + H2O (R00177, EC 2.5.1.6). Catalysed by S-adenosylmethionine synthetase: ACT01_09145.
  Nicotinate => Nicotinate D-ribonucleotide. Nicotinate D-ribonucleotide + Diphosphate + ADP + Orthophosphate <=> Nicotinate + 5-Phospho-alpha-D-ribose 1-diphosphate + ATP + H2O + H+ (R01724, EC 6.3.4.21). Catalysed by nicotinate phosphoribosyltransferase: ACT01_11120.
  Cob(I)alamin => Cobamide coenzyme. ATP + Cob(I)alamin <=> Triphosphate + Cobamide coenzyme (R01492, EC 2.5.1.17). Catalysed by cob(I)alamin adenosyltransferase: ACT01_12555.
  Pyridoxine <=> Pyridoxine phosphate. ATP + Pyridoxine <=> ADP + Pyridoxine phosphate (R01909, EC 2.7.1.35). Catalysed by pyridoxine kinase: ACT01_03850, ACT01_09940, ACT01_12865.
  L-Cysteine => [Enzyme]-S-sulfanylcysteine. [Enzyme]-cysteine + L-Cysteine <=> [Enzyme]-S-sulfanylcysteine + L-Alanine (R07460, EC 2.8.1.7). Catalysed by cysteine desulfurase: ACT01_07790.
  7,8-Dihydrobiopterin => Tetrahydrobiopterin. Tetrahydrobiopterin + NADP+ <=> 7,8-Dihydrobiopterin + NADPH + H+ (R11765, EC 1.5.1.3). Catalysed by dihydrofolate reductase: ACT01_05555.
  THF-polyglutamate <=> THF-polyglutamate. ATP + THF-polyglutamate(n) + L-Glutamate <=> ADP + Orthophosphate + THF-polyglutamate(n+1) (R04241, EC 6.3.2.17). Catalysed by dihydrofolate synthase / folylpolyglutamate synthase: ACT01_01265.

This pathway is Biosynthesis of cofactors - Megasphaera hexanoica.
KEGG pathway mhw01240
Class: Pathway map

## Modules complete in this genome
  Tetrahydrofolate biosynthesis, GTP => THF (M00126)
  Coenzyme A biosynthesis, pantothenate => CoA (M00120)
  Cobalamin biosynthesis, cobyrinate a,c-diamide => cobalamin (M00122)
